One subsystem of Path2Models BMID000000142511, a genome-scale metabolic model of Escherichia coli (strain ATCC 9637 / CCM 2024 / DSM 1116 / NCIMB 8666 / NRRL B-766 / W): 2 reactions and 3 genes.
The model assigns no subsystems; reactions are grouped by the KEGG pathway of their KEGG reaction, so a group may be only a fragment of its pathway. Arrows are two-way because the pipeline did not curate directions.

reaction | equation | compartment | EC | gene rule | PMID
L-tyrosine:2-oxoglutarate aminotransferase | 2-oxoglutarate + L-tyrosine zwitterion ⇌ 3-(4-hydroxyphenyl)pyruvate + L-glutamate | intracellular | 2.6.1.1, 2.6.1.5, 2.6.1.57, 2.6.1.9 | WFL_10680 or WFL_21490 | -
Prephenate:NAD+ oxidoreductase(decarboxylating) | prephenate + NAD(+) ⇌ NADH(2-) + CO(2) + 3-(4-hydroxyphenyl)pyruvate | intracellular | 1.3.1.12, 1.3.1.43, 1.3.1.52 | WFL_13820 | -

Subsystem: Novobiocin biosynthesis